One subsystem of Limosilactobacillus_vaginalis_MAG_01__testmultiplegenomes.RAST.fbamodel (TheMEMOLab/SalmonMicrobialGenomeAtlas_SMGA), a genome-scale metabolic model of Limosilactobacillus vaginalis: 7 reactions and 7 genes.
The model file names no subsystems; reactions are grouped by the subsystem or pathway that their identifiers have in BiGG, VMH, KEGG or MetaCyc, so a group may be only a fragment of its pathway.

reaction | equation | compartment | EC | gene rule | PMID
ATP:L-glutamate 5-phosphotransferase | ATP + L-Glutamate => ADP + L-Glutamyl 5-phosphate | cytosol_0 | 2.7.2.11 | Limosilactobacillus_vaginalis_MAG_01__testmultiplegenomes.RAST.CDS.670 | -
L glutamate 5 semialdehyde NADP plus 5 oxidoreductase phosphorylating | NADPH + H+ + L-Glutamyl 5-phosphate => NADP + Phosphate + L-Glutamate5-semialdehyde | cytosol_0 | 1.2.1.41 | Limosilactobacillus_vaginalis_MAG_01__testmultiplegenomes.RAST.CDS.669 | -
L-glutamate 5-semialdehyde dehydratase (spontaneous) | L-Glutamate5-semialdehyde => H2O + H+ + 1-Pyrroline-5-carboxylate | cytosol_0 | - | unknown gene | -
Acetyl-CoA:L-glutamate N-acetyltransferase | Acetyl-CoA + L-Glutamate => CoA + H+ + N-Acetyl-L-glutamate | cytosol_0 | 2.3.1.1 | Limosilactobacillus_vaginalis_MAG_01__testmultiplegenomes.RAST.CDS.839 or Limosilactobacillus_vaginalis_MAG_01__testmultiplegenomes.RAST.CDS.889 or Limosilactobacillus_vaginalis_MAG_01__testmultiplegenomes.RAST.CDS.900 | -
Creatinine iminohydrolase | H2O + H+ + Creatinine <=> NH3 + N-Methylhydantoin | cytosol_0 | 3.5.4.1, 3.5.4.21 | Limosilactobacillus_vaginalis_MAG_01__testmultiplegenomes.RAST.CDS.42 | -
N2-Acetyl-L-ornithine amidohydrolase | H2O + N-Acetylornithine <=> Acetate + Ornithine | cytosol_0 | 3.5.1.14, 3.5.1.16 | Limosilactobacillus_vaginalis_MAG_01__testmultiplegenomes.RAST.CDS.644 | -
N-acetyl-L-citrulline amidohydrolase | H2O + N-Acetyl-L-citrulline <=> Acetate + Citrulline | cytosol_0 | 3.5.1.16 | Limosilactobacillus_vaginalis_MAG_01__testmultiplegenomes.RAST.CDS.644 | -

Genes: Limosilactobacillus_vaginalis_MAG_01__testmultiplegenomes.RAST.CDS.670, Limosilactobacillus_vaginalis_MAG_01__testmultiplegenomes.RAST.CDS.839, Limosilactobacillus_vaginalis_MAG_01__testmultiplegenomes.RAST.CDS.889, Limosilactobacillus_vaginalis_MAG_01__testmultiplegenomes.RAST.CDS.900, Limosilactobacillus_vaginalis_MAG_01__testmultiplegenomes.RAST.CDS.42, Limosilactobacillus_vaginalis_MAG_01__testmultiplegenomes.RAST.CDS.644, Limosilactobacillus_vaginalis_MAG_01__testmultiplegenomes.RAST.CDS.669

Subsystem: Arginine and proline metabolism